PlantCoreMetabolism v2.0.0 (cropsinsilico/tissue-specific-FBA-models): glutathioneredoxreactionsI
Organism: an organism or community that the file does not name
3 reactions.

1. GLUTATHIONE-REDUCT-NADPH-RXN:Glutathione reductase (NADPH), EC 1.8.1.7
   0.09 OXIDIZED-GLUTATHIONE + NADPH + 1.09 H+ + 0.91 OXIDIZED-GLUTATHIONE -> NADP + 2 GSH  (mitochondrion)

2. GLUTATHIONE-PEROXIDASE-RXN:NIL, EC 1.11.1.9
   HYDROGEN-PEROXIDE + 2 GSH -> 0.91 OXIDIZED-GLUTATHIONE + 0.09 OXIDIZED-GLUTATHIONE + 2 H2O + 0.09 H+  (plastid)

3. GLUTATHIONE-REDUCT-NADPH-RXN:Glutathione reductase (NADPH), EC 1.8.1.7
   NADPH + 1.09 H+ + 0.09 OXIDIZED-GLUTATHIONE + 0.91 OXIDIZED-GLUTATHIONE -> NADP + 2 GSH  (plastid)